MetaCyc:tetrahydrofolate biosynthesis II in an organism or community that the file does not name
Subsystem of Model Exported from COBRA Toolbox (emilpaulitz/PCM), a genome-scale metabolic model of an organism or community that the file does not name. It holds 7 reactions and 8 genes.

1. chorismate:L-glutamine aminotransferase; 2.6.1.85 (R01716)
   Glutamine + H+, proton + Chorismate + 10.8698 prot_G00417 → Glutamate + 4-Amino-4-deoxychorismate  (chloroplast)
   Genes: ATYo_0_2G27870

2. 4-amino-4-deoxychorismate pyruvate-lyase; 4.1.3.38 (R05553_EXP_1)
   4-Amino-4-deoxychorismate + 0.418004 prot_A0A1I9LMN9 + 0.371573 prot_G00537 + 0.192405 prot_Q9FJM5 + 0.167423 prot_Q9FXK1 → Pyruvate + H+, proton + 4-Aminobenzoate; p-ABA  (chloroplast)
   Genes: ATYo_0_2G28560 and At1g24807 and At3g55870 and At5g57890

3. 4-amino-4-deoxychorismate pyruvate-lyase; 4.1.3.38 (R05553_EXP_2)
   4-Amino-4-deoxychorismate + 0.371629 prot_A0A1I9LMN9 + 0.33035 prot_G00537 + 0.139302 prot_Q9FE37 + 0.171059 prot_Q9FJM5 → Pyruvate + H+, proton + 4-Aminobenzoate; p-ABA  (chloroplast)
   Genes: ATYo_0_2G28560 and At1g24909 and At3g55870 and At5g57890

4. 4-amino-4-deoxychorismate pyruvate-lyase; 4.1.3.38 (R05553_EXP_3)
   4-Amino-4-deoxychorismate + 1.26601 prot_A0A1I9LMN9 + 1.12539 prot_G00537 + 0.58541 prot_Q42565 + 0.582739 prot_Q9FJM5 → Pyruvate + H+, proton + 4-Aminobenzoate; p-ABA  (chloroplast)
   Genes: ATYo_0_2G28560 and At1g25220 and At3g55870 and At5g57890

5. 4-amino-4-deoxychorismate pyruvate-lyase; 4.1.3.38 (R05553_EXP_4)
   4-Amino-4-deoxychorismate + 0.371573 prot_G00537 + 0.42079 prot_P32068 + 0.192405 prot_Q9FJM5 + 0.167423 prot_Q9FXK1 → Pyruvate + H+, proton + 4-Aminobenzoate; p-ABA  (chloroplast)
   Genes: ATYo_0_2G28560 and At1g24807 and At5g05730 and At5g57890

6. 4-amino-4-deoxychorismate pyruvate-lyase; 4.1.3.38 (R05553_EXP_5)
   4-Amino-4-deoxychorismate + 0.33035 prot_G00537 + 0.374106 prot_P32068 + 0.139302 prot_Q9FE37 + 0.171059 prot_Q9FJM5 → Pyruvate + H+, proton + 4-Aminobenzoate; p-ABA  (chloroplast)
   Genes: ATYo_0_2G28560 and At1g24909 and At5g05730 and At5g57890

7. 4-amino-4-deoxychorismate pyruvate-lyase; 4.1.3.38 (R05553_EXP_6)
   4-Amino-4-deoxychorismate + 1.12539 prot_G00537 + 1.27445 prot_P32068 + 0.58541 prot_Q42565 + 0.582739 prot_Q9FJM5 → Pyruvate + H+, proton + 4-Aminobenzoate; p-ABA  (chloroplast)
   Genes: ATYo_0_2G28560 and At1g25220 and At5g05730 and At5g57890

Genes: ATYo_0_2G27870, ATYo_0_2G28560, At1g24807, At3g55870, At5g57890, At1g24909, At1g25220, At5g05730